Microbial metabolism in diverse environments - Ornithorhynchus anatinus (platypus) (part 2 of 2)
KEGG pathway oaa01120
Organism: Ornithorhynchus anatinus (platypus) (Eukaryotes > Animals > Mammals > Monotremata)
Projected from a reference pathway through KEGG orthologs, so not all of it need apply to this organism.

Further reactions
* Oxaloacetate <=> Phosphoenolpyruvate. GTP + Oxaloacetate <=> GDP + Phosphoenolpyruvate + CO2 (R00431, EC 4.1.1.32). Catalysed by phosphoenolpyruvate carboxykinase (GTP): PCK1 (100073969), PCK2 (100088404).
* Oxaloacetate <=> Phosphoenolpyruvate. ITP + Oxaloacetate <=> IDP + Phosphoenolpyruvate + CO2 (R00726, EC 4.1.1.32). Catalysed by phosphoenolpyruvate carboxykinase (GTP): PCK1, PCK2.
* L-Glutamate <=> 2-Oxoglutarate. L-Glutamate + NAD+ + H2O <=> 2-Oxoglutarate + Ammonia + NADH + H+ (R00243, EC 1.4.1.2, 1.4.1.3). Catalysed by glutamate dehydrogenase (NAD(P)+): 100076659, GLUD1; glutamate dehydrogenase: 100092715.
* 2-Oxoglutarate <=> Succinyl-CoA. 2-Oxoglutarate + CoA + NAD+ <=> Succinyl-CoA + CO2 + NADH + H+ (R08549, EC 1.2.1.105). Catalysed by 2-oxoglutarate dehydrogenase E1 component: OGDHL (100077907), OGDH (100087515); dihydrolipoyl dehydrogenase: DLD; 2-oxoglutarate dehydrogenase E2 component (dihydrolipoamide succinyltransferase): DLST (100084647).
* L-Glutamate <=> 4-Aminobutanoate. L-Glutamate <=> 4-Aminobutanoate + CO2 (R00261, EC 4.1.1.15). Catalysed by glutamate decarboxylase: GAD2 (100075098), 100075200, GAD1 (100077642).
* 4-Aminobutanoate <=> Succinate semialdehyde. 4-Aminobutanoate + 2-Oxoglutarate <=> Succinate semialdehyde + L-Glutamate (R01648, EC 2.6.1.19). Catalysed by 4-aminobutyrate aminotransferase / (S)-3-amino-2-methylpropionate transaminase: ABAT (100075373).
* L-Glutamate <=> L-Glutamyl-tRNA(Glu). tRNA(Glu) + L-Glutamate + ATP <=> L-Glutamyl-tRNA(Glu) + Diphosphate + AMP (R05578, EC 6.1.1.17). Catalysed by glutamyl-tRNA synthetase: 100080730, EARS2 (100089231); bifunctional glutamyl/prolyl-tRNA synthetase: EPRS1 (100080762).
* 5-Aminolevulinate <=> Porphobilinogen. 2 5-Aminolevulinate <=> Porphobilinogen + 2 H2O (R00036, EC 4.2.1.24). Catalysed by porphobilinogen synthase: ALAD (100075575).
* Porphobilinogen <=> Hydroxymethylbilane. 4 Porphobilinogen + H2O <=> Hydroxymethylbilane + 4 Ammonia (R00084, EC 2.5.1.61). Catalysed by hydroxymethylbilane synthase: HMBS (100086306).
* Hydroxymethylbilane <=> Uroporphyrinogen III. Hydroxymethylbilane <=> Uroporphyrinogen III + H2O (R03165, EC 4.2.1.75). Catalysed by uroporphyrinogen-III synthase: UROS (114810016).
* Isocitrate <=> 2-Oxoglutarate. Isocitrate + NAD+ <=> 2-Oxoglutarate + CO2 + NADH + H+ (R00709, EC 1.1.1.41). Catalysed by isocitrate dehydrogenase (NAD+): IDH3G (100080286), IDH3A (100082669), IDH3B (100087586).
* 3-Phospho-D-glycerate <=> 3-Phosphonooxypyruvate. 3-Phospho-D-glycerate + NAD+ <=> 3-Phosphonooxypyruvate + NADH + H+ (R01513, EC 1.1.1.95). Catalysed by D-3-phosphoglycerate dehydrogenase / 2-oxoglutarate reductase: PHGDH (100092875).
* D-Ribose 5-phosphate <=> 5-Phospho-alpha-D-ribose 1-diphosphate. ATP + D-Ribose 5-phosphate <=> AMP + 5-Phospho-alpha-D-ribose 1-diphosphate (R01049, EC 2.7.6.1). Catalysed by ribose-phosphate pyrophosphokinase: PRPS1 (100083258), 100084761, PRPS2 (114817020).
* L-Pipecolate <=> (S)-2,3,4,5-Tetrahydropyridine-2-carboxylate. L-Pipecolate + Oxygen <=> (S)-2,3,4,5-Tetrahydropyridine-2-carboxylate + Hydrogen peroxide (R02204, EC 1.5.3.7). Catalysed by sarcosine oxidase / L-pipecolate oxidase: PIPOX (100079754).
* L-2-Aminoadipate 6-semialdehyde <=> L-2-Aminoadipate. L-2-Aminoadipate 6-semialdehyde + NAD+ + H2O <=> L-2-Aminoadipate + NADH + H+ (R03102, EC 1.2.1.31). Catalysed by aldehyde dehydrogenase family 7 member A1: ALDH7A1.
* L-2-Aminoadipate 6-semialdehyde <=> L-2-Aminoadipate. L-2-Aminoadipate 6-semialdehyde + NADP+ + H2O <=> L-2-Aminoadipate + NADPH + H+ (R03103, EC 1.2.1.31). Catalysed by aldehyde dehydrogenase family 7 member A1: ALDH7A1.
* L-Serine <=> 5,10-Methylenetetrahydromethanopterin. L-Serine + 5,6,7,8-Tetrahydromethanopterin <=> 5,10-Methylenetetrahydromethanopterin + Glycine + H2O (R09099, EC 2.1.2.1). Catalysed by glycine hydroxymethyltransferase: SHMT1, SHMT2.
* 2-Phospho-D-glycerate <=> 3-Phospho-D-glycerate (R01518, EC 5.4.2.11). Catalysed by 2,3-bisphosphoglycerate-dependent phosphoglycerate mutase: PGAM1 (100073834), 100073878, PGAM2 (100085823); bisphosphoglycerate/phosphoglycerate mutase: BPGM (100075920).
* alpha-D-Glucose 6-phosphate <=> beta-D-Fructose 6-phosphate (R02740, EC 5.3.1.9). Catalysed by glucose-6-phosphate isomerase: GPI.
* Homogentisate <=> 4-Maleylacetoacetate. Homogentisate + Oxygen <=> 4-Maleylacetoacetate (R02519, EC 1.13.11.5). Catalysed by homogentisate 1,2-dioxygenase: 100086427, HGD (114817468).
* 4-Maleylacetoacetate <=> 4-Fumarylacetoacetate (R03181, EC 5.2.1.2). Catalysed by maleylacetoacetate isomerase: GSTZ1 (100077359).
* Gentisate aldehyde <=> 2,5-Dihydroxybenzoate. 2,5-Dihydroxybenzoate + Hydrogen peroxide <=> Gentisate aldehyde + Oxygen + H2O (R02657, EC 1.2.3.1). Catalysed by aldehyde oxidase: AOX1 (100092481).
* S-(Hydroxymethyl)glutathione <=> S-Formylglutathione. S-(Hydroxymethyl)glutathione + NAD+ <=> S-Formylglutathione + NADH + H+ (R06983, EC 1.1.1.284). Catalysed by S-(hydroxymethyl)glutathione dehydrogenase / alcohol dehydrogenase: 114815607.
* S-Formylglutathione <=> Formate. S-Formylglutathione + H2O <=> Formate + Glutathione (R00527, EC 3.1.2.12). Catalysed by S-formylglutathione hydrolase: ESD (100083625).
* 5-Methyltetrahydrofolate <=> 5,10-Methylenetetrahydrofolate. 5-Methyltetrahydrofolate + NADP+ <=> 5,10-Methylenetetrahydrofolate + NADPH + H+ (R01224, EC 1.5.1.53). Catalysed by methylenetetrahydrofolate reductase (NADPH): MTHFR.
* D-Gluconic acid <=> 6-Phospho-D-gluconate. ATP + D-Gluconic acid <=> ADP + 6-Phospho-D-gluconate (R01737, EC 2.7.1.12). Catalysed by gluconokinase: IDNK (100086608).
* Xanthine <=> Urate. Xanthine + NAD+ + H2O <=> Urate + NADH + H+ (R02103, EC 1.17.1.4). Catalysed by xanthine dehydrogenase/oxidase: 100073679, 100078272, 100078307, 100078335, 100078370, 100085630, 100681543, 114806406.
* Urate <=> 5-Hydroxyisourate. Urate + Oxygen + H2O <=> 5-Hydroxyisourate + Hydrogen peroxide (R02106, EC 1.7.3.3). Catalysed by urate oxidase: 100078972.
* 5-Hydroxyisourate <=> 5-Hydroxy-2-oxo-4-ureido-2,5-dihydro-1H-imidazole-5-carboxylate. 5-Hydroxyisourate + H2O <=> 5-Hydroxy-2-oxo-4-ureido-2,5-dihydro-1H-imidazole-5-carboxylate (R06601, EC 3.5.2.17). Catalysed by 5-hydroxyisourate hydrolase: 100680977.
* (S)-Allantoin <=> Allantoate. (S)-Allantoin + H2O <=> Allantoate (R02425, EC 3.5.2.5). Catalysed by allantoinase: 100082873.
* Allantoate <=> (S)-Ureidoglycolate + Urea. Allantoate + H2O <=> (S)-Ureidoglycolate + Urea (R02422, EC 3.5.3.4). Catalysed by allantoicase: ALLC (100077459).
* Ammonia <=> L-Glutamine. ATP + L-Glutamate + Ammonia <=> ADP + Orthophosphate + L-Glutamine (R00253, EC 6.3.1.2). Catalysed by glutamine synthetase: GLUL (100081935), 100093029.
* 1,3,7-Trimethyluric acid <=> 3,6,8-Trimethylallantoin. 1,3,7-Trimethyluric acid + Oxygen + 2 H2O <=> 3,6,8-Trimethylallantoin + CO2 + Hydrogen peroxide (R07981, EC 1.7.3.3). Catalysed by urate oxidase: 100078972.
* 3'-Phosphoadenylyl sulfate <=> Adenylyl sulfate. 3'-Phosphoadenylyl sulfate + H2O <=> Adenylyl sulfate + Orthophosphate (R00508, EC 3.1.3.7). Catalysed by 3'(2'), 5'-bisphosphate nucleotidase: BPNT1 (100080787); Golgi-resident PAP phosphatase: 100077248, BPNT2 (100083240).
* Sulfite <=> Sulfate. Sulfite + Oxygen + H2O <=> Sulfate + Hydrogen peroxide (R00533, EC 1.8.3.1). Catalysed by sulfite oxidase: SUOX (114814794).
* Hydrogen sulfide <=> S-Sulfanylglutathione. Hydrogen sulfide + Glutathione + Quinone <=> S-Sulfanylglutathione + Hydroquinone (R11929, EC 1.8.5.8). Catalysed by eukaryotic sulfide quinone oxidoreductase: SQOR (100088843).
* S-Sulfanylglutathione <=> Sulfite. S-Sulfanylglutathione + Oxygen + H2O <=> Glutathione + Sulfite (R08678, EC 1.13.11.18). Catalysed by sulfur dioxygenase: ETHE1 (107546927).
* Methanethiol <=> Hydrogen sulfide. Methanethiol + Oxygen + H2O <=> Hydrogen sulfide + Formaldehyde + Hydrogen peroxide (R01851, EC 1.8.3.4). Catalysed by methanethiol oxidase: SELENBP1 (103165184).
* Thiosulfate <=> Sulfite. Thiosulfate + Cyanide ion <=> Sulfite + Thiocyanate (R01931, EC 2.8.1.1). Catalysed by thiosulfate/3-mercaptopyruvate sulfurtransferase: TST (100086984), MPST (100087004).
* Carbamoyl phosphate <=> Ammonia + CO2. 2 ATP + Ammonia + CO2 + H2O <=> 2 ADP + Orthophosphate + Carbamoyl phosphate (R00149, EC 6.3.4.16). Catalysed by carbamoyl-phosphate synthase (ammonia): CPS1 (100077228).
* D-Glucose 1-phosphate <=> UDP-glucose. UTP + D-Glucose 1-phosphate <=> Diphosphate + UDP-glucose (R00289, EC 2.7.7.9). Catalysed by UTP--glucose-1-phosphate uridylyltransferase: UGP2 (100082374).
* UDP-glucose <=> UDP-glucuronate. UDP-glucose + H2O + 2 NAD+ <=> UDP-glucuronate + 2 NADH + 2 H+ (R00286, EC 1.1.1.22). Catalysed by UDPglucose 6-dehydrogenase: UGDH (100078689).
* O-Phospho-L-serine <=> L-Serine. O-Phospho-L-serine + H2O <=> L-Serine + Orthophosphate (R00582, EC 3.1.3.3). Catalysed by phosphoserine phosphatase: PSPH (100091306).
* Ethanol <=> Acetaldehyde. Ethanol + NADP+ <=> Acetaldehyde + NADPH + H+ (R00746, EC 1.1.1.2). Catalysed by alcohol dehydrogenase (NADP+): AKR1A1 (100076515).
* Ethanol <=> Acetaldehyde. Ethanol + NAD+ <=> Acetaldehyde + NADH + H+ (R00754, EC 1.1.1.1). Catalysed by S-(hydroxymethyl)glutathione dehydrogenase / alcohol dehydrogenase: 114815607.
* D-Fructose <=> D-Fructose 1-phosphate. ATP + D-Fructose <=> ADP + D-Fructose 1-phosphate (R00866, EC 2.7.1.3). Catalysed by ketohexokinase: KHK (100078974).
* D-Fructose 1-phosphate <=> Glycerone phosphate. D-Fructose 1-phosphate <=> Glycerone phosphate + D-Glyceraldehyde (R02568, EC 4.1.2.13). Catalysed by fructose-bisphosphate aldolase, class I: ALDOA, ALDOC, ALDOB.
* alpha-D-Glucose <=> beta-D-Glucose (R01602, EC 5.1.3.3). Catalysed by aldose 1-epimerase: 100079281, GALM (114812114).
* D-Glucono-1,5-lactone <=> D-Gluconic acid. D-Glucono-1,5-lactone + H2O <=> D-Gluconic acid (R01519, EC 3.1.1.17). Catalysed by gluconolactonase: RGN (100073972), 100074091.
* beta-D-Glucose <=> beta-D-Glucose 6-phosphate. ATP + beta-D-Glucose <=> ADP + beta-D-Glucose 6-phosphate (R01600, EC 2.7.1.1, 2.7.1.2). Catalysed by hexokinase: HK2 (100074718), HK3 (100079843), HK1 (100085443), HKDC1 (100088018); glucokinase: GCK (100091176), 114815128.
* beta-D-Glucose <=> beta-D-Glucose 6-phosphate. beta-D-Glucose + ADP <=> beta-D-Glucose 6-phosphate + AMP (R09086, EC 2.7.1.147). Catalysed by ADP-dependent glucokinase: ADPGK (100077123).
* alpha-D-Glucose <=> alpha-D-Glucose 6-phosphate. ATP + alpha-D-Glucose <=> ADP + alpha-D-Glucose 6-phosphate (R01786, EC 2.7.1.1, 2.7.1.2). Catalysed by hexokinase: HK2, HK3, HK1, HKDC1; glucokinase: GCK, 114815128.
* alpha-D-Glucose <=> alpha-D-Glucose 6-phosphate. alpha-D-Glucose + ADP <=> alpha-D-Glucose 6-phosphate + AMP (R09085, EC 2.7.1.147). Catalysed by ADP-dependent glucokinase: ADPGK.
* D-Glucose 1-phosphate <=> alpha-D-Glucose 6-phosphate (R00959, EC 5.4.2.2). Catalysed by phosphoglucomutase: PGM1 (103166740); phosphoglucomutase / phosphopentomutase: PGM2 (100082463).
* Butanoyl-CoA <=> Crotonoyl-CoA. Butanoyl-CoA + FAD <=> FADH2 + Crotonoyl-CoA (R01175, EC 1.3.8.1). Catalysed by butyryl-CoA dehydrogenase: ACADS (100090404).
* Benzoyl phosphate <=> Benzoate. Benzoyl phosphate + H2O <=> Benzoate + Orthophosphate (R01421, EC 3.6.1.7). Catalysed by acylphosphatase: ACYP2 (100079025).
* Pyridoxal <=> 4-Pyridoxate. Pyridoxal + Oxygen + H2O <=> 4-Pyridoxate + Hydrogen peroxide (R01709, EC 1.2.3.1). Catalysed by aldehyde oxidase: AOX1.
* Pyridoxamine <=> Pyridoxal. Pyridoxamine + H2O + Oxygen <=> Pyridoxal + Ammonia + Hydrogen peroxide (R01710, EC 1.4.3.5). Catalysed by pyridoxamine 5'-phosphate oxidase: PNPO (100089870).
* Pyridoxine <=> Pyridoxal. Pyridoxine + Oxygen <=> Pyridoxal + Hydrogen peroxide (R01711, EC 1.4.3.5). Catalysed by pyridoxamine 5'-phosphate oxidase: PNPO.
* L-Threonine <=> Glycine. L-Threonine <=> Glycine + Acetaldehyde (R00751, EC 4.1.2.48). Catalysed by threonine aldolase: 100087020.
* (S)-Lactate <=> Pyruvate. (S)-Lactate + NAD+ <=> Pyruvate + NADH + H+ (R00703, EC 1.1.1.27). Catalysed by L-lactate dehydrogenase: 100086607, LDHB (100089524), LDHA (791112).
* epsilon-Caprolactone <=> 6-Hydroxyhexanoic acid. epsilon-Caprolactone + H2O <=> 6-Hydroxyhexanoic acid (R03751, EC 3.1.1.17). Catalysed by gluconolactonase: RGN, 100074091.
* 6-Hydroxyhexanoic acid <=> Adipate semialdehyde. 6-Hydroxyhexanoic acid + NADP+ <=> Adipate semialdehyde + NADPH + H+ (R05231, EC 1.1.1.2). Catalysed by alcohol dehydrogenase (NADP+): AKR1A1.
* 3-Hydroxy-3-(4-methylpent-3-en-1-yl)glutaryl-CoA <=> 7-Methyl-3-oxo-6-octenoyl-CoA. 3-Hydroxy-3-(4-methylpent-3-en-1-yl)glutaryl-CoA <=> 7-Methyl-3-oxo-6-octenoyl-CoA + Acetate (R08090, EC 4.1.3.4). Catalysed by hydroxymethylglutaryl-CoA lyase: HMGCLL1 (100073773), 100082402, HMGCL (100089310).
* 3-Hydroxy-5-methylhex-4-enoyl-CoA <=> 5-Methyl-3-oxo-4-hexenoyl-CoA. 3-Hydroxy-5-methylhex-4-enoyl-CoA + NAD+ <=> 5-Methyl-3-oxo-4-hexenoyl-CoA + NADH + H+ (R08094, EC 1.1.1.35). Catalysed by 3-hydroxyacyl-CoA dehydrogenase: HADH.
* O-Phospho-L-serine <=> 3-Phosphonooxypyruvate. O-Phospho-L-serine + 2-Oxoglutarate <=> 3-Phosphonooxypyruvate + L-Glutamate (R04173, EC 2.6.1.52). Catalysed by phosphoserine aminotransferase: PSAT1 (100084414).
* Protoanemonin <=> cis-Acetylacrylate. Protoanemonin + H2O <=> cis-Acetylacrylate (R05510, EC 3.1.1.45). Catalysed by carboxymethylenebutenolidase: CMBL (100089878).
* cis-4-Carboxymethylenebut-2-en-4-olide <=> 2-Maleylacetate. cis-4-Carboxymethylenebut-2-en-4-olide + H2O <=> 2-Maleylacetate (R03893, EC 3.1.1.45). Catalysed by carboxymethylenebutenolidase: CMBL.
* Chloroacetaldehyde <=> Chloroacetic acid. Chloroacetaldehyde + NAD+ + H2O <=> Chloroacetic acid + NADH + H+ (R05286, EC 1.2.1.3). Catalysed by aldehyde dehydrogenase (NAD+): ALDH2, ALDH3A2, ALDH1B1, ALDH16A1.
* trans-3-Chloro-2-propene-1-ol <=> trans-3-Chloroallyl aldehyde. trans-3-Chloro-2-propene-1-ol + NAD+ <=> trans-3-Chloroallyl aldehyde + NADH + H+ (R05233, EC 1.1.1.1). Catalysed by S-(hydroxymethyl)glutathione dehydrogenase / alcohol dehydrogenase: 114815607.
* trans-3-Chloroallyl aldehyde <=> trans-3-Chloroacrylic acid. trans-3-Chloroallyl aldehyde + H2O <=> trans-3-Chloroacrylic acid + 2 H+ (R05237, EC 1.2.1.3). Catalysed by aldehyde dehydrogenase (NAD+): ALDH2, ALDH3A2, ALDH1B1, ALDH16A1.
* cis-3-Chloro-2-propene-1-ol <=> cis-3-Chloroallyl aldehyde. cis-3-Chloro-2-propene-1-ol + NAD+ <=> cis-3-Chloroallyl aldehyde + NADH + H+ (R05234, EC 1.1.1.1). Catalysed by S-(hydroxymethyl)glutathione dehydrogenase / alcohol dehydrogenase: 114815607.
* cis-3-Chloroallyl aldehyde <=> cis-3-Chloroacrylic acid. cis-3-Chloroallyl aldehyde + H2O <=> cis-3-Chloroacrylic acid + 2 H+ (R05238, EC 1.2.1.3). Catalysed by aldehyde dehydrogenase (NAD+): ALDH2, ALDH3A2, ALDH1B1, ALDH16A1.
* Phenylacetaldehyde <=> Phenylacetic acid. Phenylacetaldehyde + NAD+ + H2O <=> Phenylacetic acid + NADH + H+ (R02536, EC 1.2.1.5). Catalysed by aldehyde dehydrogenase (NAD(P)+): ALDH3A1, ALDH1A3, 100086936, 114810350.
* Phenylacetaldehyde <=> Phenylacetic acid. Phenylacetaldehyde + NADP+ + H2O <=> Phenylacetic acid + NADPH + H+ (R02537, EC 1.2.1.5). Catalysed by aldehyde dehydrogenase (NAD(P)+): ALDH3A1, ALDH1A3, 100086936, 114810350.
* cis-2-Chloro-4-carboxymethylenebut-2-en-1,4-olide <=> 2-Chloromaleylacetate. cis-2-Chloro-4-carboxymethylenebut-2-en-1,4-olide + H2O <=> 2-Chloromaleylacetate (R05511, EC 3.1.1.45). Catalysed by carboxymethylenebutenolidase: CMBL.
* trans-4-Carboxymethylenebut-2-en-4-olide <=> 2-Maleylacetate. trans-4-Carboxymethylenebut-2-en-4-olide + H2O <=> 2-Maleylacetate (R06838, EC 3.1.1.45). Catalysed by carboxymethylenebutenolidase: CMBL.
* 2,5-Dichloro-carboxymethylenebut-2-en-4-olide <=> 2,5-Dichloro-4-oxohex-2-enedioate. 2,5-Dichloro-carboxymethylenebut-2-en-4-olide + H2O <=> 2,5-Dichloro-4-oxohex-2-enedioate (R06835, EC 3.1.1.45). Catalysed by carboxymethylenebutenolidase: CMBL.
* 1-Hydroxymethylnaphthalene <=> 1-Naphthaldehyde. 1-Hydroxymethylnaphthalene + NAD+ <=> 1-Naphthaldehyde + NADH + H+ (R06917, EC 1.1.1.1). Catalysed by S-(hydroxymethyl)glutathione dehydrogenase / alcohol dehydrogenase: 114815607.
* (2-Naphthyl)methanol <=> 2-Naphthaldehyde. (2-Naphthyl)methanol + NAD+ <=> 2-Naphthaldehyde + NADH + H+ (R06927, EC 1.1.1.1). Catalysed by S-(hydroxymethyl)glutathione dehydrogenase / alcohol dehydrogenase: 114815607.
* 2,4-Diamino-6-nitrotoluene <=> 4-Acetamido-2-amino-6-nitrotoluene. 2,4-Diamino-6-nitrotoluene + Acetyl-CoA <=> 4-Acetamido-2-amino-6-nitrotoluene + CoA (R08036, EC 2.3.1.5). Catalysed by arylamine N-acetyltransferase: 100077007.
* 5-Fluoromuconolactone <=> 2-Maleylacetate. 5-Fluoromuconolactone + H2O <=> 2-Maleylacetate + Hydrofluoric acid (R08120, EC 3.1.1.45). Catalysed by carboxymethylenebutenolidase: CMBL.
* 4-Fluoromuconolactone <=> 2-Maleylacetate. 4-Fluoromuconolactone + H2O <=> 2-Maleylacetate + Hydrofluoric acid (R08121, EC 3.1.1.45). Catalysed by carboxymethylenebutenolidase: CMBL.
* L-Fucose <=> L-Fucono-1,5-lactone. L-Fucose + NAD+ <=> L-Fucono-1,5-lactone + NADH + H+ (R08926, EC 1.1.1.122). Catalysed by D-threo-aldose 1-dehydrogenase: HSD17B14 (103169720).
* L-Fuconate <=> 2-Dehydro-3-deoxy-L-fuconate. L-Fuconate <=> 2-Dehydro-3-deoxy-L-fuconate + H2O (R03688, EC 4.2.1.68). Catalysed by L-fuconate dehydratase: ENOSF1 (100077041).
* 2,3,5-Trichlorodienelactone <=> 2,3,5-Trichloromaleylacetate. 2,3,5-Trichlorodienelactone + H2O <=> 2,3,5-Trichloromaleylacetate (R09136, EC 3.1.1.45). Catalysed by carboxymethylenebutenolidase: CMBL.
* 3-Chloro-2-methyldienelactone <=> 3-Chloro-2-methylmaleylacetate. 3-Chloro-2-methyldienelactone + H2O <=> 3-Chloro-2-methylmaleylacetate (R09220, EC 3.1.1.45). Catalysed by carboxymethylenebutenolidase: CMBL.
* 2-Chloro-5-methyl-cis-dienelactone <=> 2-Chloro-5-methylmaleylacetate. 2-Chloro-5-methyl-cis-dienelactone + H2O <=> 2-Chloro-5-methylmaleylacetate (R09222, EC 3.1.1.45). Catalysed by carboxymethylenebutenolidase: CMBL.

Other genes on the map
* AMACR (100077603): alpha-methylacyl-CoA racemase-like [K01796; EC 5.1.99.4]
* FUOM (114810292): fucose mutarotase [K02431; EC 5.1.3.29]
* PDHX (100076542): dihydrolipoamide dehydrogenase-binding protein of pyruvate dehydrogenase complex [K13997]

Modules complete in this genome
* Pentose phosphate pathway (Pentose phosphate cycle) (M00004)
* Pentose phosphate pathway, oxidative phase, glucose-6P => ribulose-5P (M00006)
* Pentose phosphate pathway, non-oxidative phase, fructose-6P => ribose-5P (M00007)
* CAM (Crassulacean acid metabolism), dark (M00168)
